bigg_iIT341-sbml3 (dengxiao01/model_contorl), a genome-scale metabolic model of Helicobacter pylori 26695: subsystems with one or two reactions
The model file names no subsystems; reactions are grouped by the subsystem or pathway that their identifiers have in BiGG, VMH, KEGG or MetaCyc, so a group may be only a fragment of its pathway.

Glutamate metabolism;Nitrogen metabolism
1. mnxr100024c3, EC 6.3.1.2
   ATP + NH4(+) + L-glutamate -> H(+) + L-glutamine + ADP + phosphate  (cytoplasm)
   Genes: glnA;HP_0512

Glutamate metabolism
1. mnxr100030c3, EC 1.4.1.13, 1.4.1.14, 1.4.7.1, 2.4.2.14, 3.5.1.2, 3.5.1.38, 4.3.3.6, 6.3.4.2, 6.3.5.2, 6.3.5.4, 6.3.5.5, 6.3.5.7
   L-glutamine + H2O -> NH4(+) + L-glutamate  (cytoplasm)
2. mnxr95942c3, EC 4.1.1.15
   H(+) + L-glutamate -> CO2 + 4-aminobutanoate  (cytoplasm)
   Genes: HP_0422

Glutamate metabolism;Nitrogen metabolism;Arginine and proline metabolism
1. mnxr100086c3, EC 1.4.1.13, 1.4.1.3, 1.4.1.4
   H(+) + 2-oxoglutarate + NH4(+) + NADPH <-> NADP(+) + L-glutamate + H2O  (cytoplasm)
   Genes: gdhA;HP_0380

Glyoxylate and dicarboxylate metabolism
1. mnxr100338c3, EC 1.1.3.15
   glycolate + O2 -> glyoxylate + H2O2  (cytoplasm)
   Genes: HP_0509
2. mnxr146938c3, EC 4.1.3.16, 4.1.3.17, 4.1.3.42
   pyruvate + glyoxylate <-> 4-hydroxy-2-oxoglutarate  (cytoplasm)
   Genes: HP_1099

Nitrogen metabolism
1. mnxr100482c3, EC 4.2.1.1
   CO2 + H2O <-> H(+) + hydrogencarbonate  (cytoplasm)
   Genes: cynT;HP_0004 or HP_1186
2. mnxr99615c3, EC 3.5.1.49
   formamide + H2O -> formate + NH4(+)  (cytoplasm)
   Genes: amiF;HP_1238

Glycine, serine and threonine metabolism;Lysine biosynthesis
1. mnxr100734c3, EC 1.1.1.3
   H(+) + L-aspartate 4-semialdehyde + NADPH <-> L-homoserine + NADP(+)  (cytoplasm)
   Genes: hom;HP_0822

Anaplerotic Reactions
1. mnxr101446c3, EC 1.1.1.38, 1.1.1.39, 1.1.1.40
   NADH + CO2 + pyruvate <-> (S)-malate + NAD(+)  (cytoplasm)
2. mnxr188337c3, EC 2.3.3.9, 4.1.3.2
   acetyl-CoA + glyoxylate + H2O -> (S)-malate + H(+) + CoA  (cytoplasm)

Polyprenyl Metabolism
1. mnxr101447c3
   2-C-methyl-D-erythritol 2,4-cyclic diphosphate -> (2E)-4-hydroxy-3-methylbut-2-enyl diphosphate + H2O  (cytoplasm)
   Genes: ispG;HP_0625

Inorganic Ion Transport and Metabolism
1. mnxr101959c3c2, EC 3.6.3.24
   ATP [cytoplasm] + Ni(2+) [extracellular region] + H2O [cytoplasm] -> H(+) [cytoplasm] + ADP [cytoplasm] + Ni(2+) [cytoplasm] + phosphate [cytoplasm]
   Genes: metN;HP_1576 and nixA;HP_1077

Glycine and Serine Metabolism
1. mnxr102527c3, EC 1.1.1.95
   (2R)-3-phosphoglycerate + NAD(+) -> NADH + H(+) + 3-phosphooxypyruvate  (cytoplasm)
   Genes: HP_0096 and HP_0397
2. mnxr188117c3, EC 2.1.2.1
   (6R)-5,10-methylene-5,6,7,8-tetrahydrofolate + glycine + H2O <-> (6S)-5,6,7,8-tetrahydrofolate + L-serine  (cytoplasm)
   Genes: glyA;HP_0183

Glycolysis/Gluconeogenesis/Entner-Doudoroff pathway
1. mnxr102547c3, EC 5.4.2.1, 5.4.2.11, 5.4.2.12
   (2R)-2-phosphoglycerate <-> (2R)-3-phosphoglycerate  (cytoplasm)
   Genes: gpmI;pgm;HP_0974
2. mnxr192018c3, EC 5.4.2.2, 5.4.2.5, 5.4.2.8
   D-glucose 6-phosphate <-> D-glucopyranose 1-phosphate  (cytoplasm)

Glyoxylate Biosynthesis
1. mnxr102617c3
   H(+) + (3R,5S)-1-pyrroline-3-hydroxy-5-carboxylate + H2O <-> L-4-hydroxyglutamate semialdehyde  (cytoplasm)

Amino acids and related molecules
1. mnxr103265c3, EC 3.1.3.3
   O-phospho-D-serine + H2O -> D-serine + phosphate  (cytoplasm)
   Genes: HP_0652

Amino Acid Metabolism
1. mnxr103352c3, EC 1.2.1.24, 1.2.1.5, 1.2.1.88, 1.5.1.12
   L-glutamate 5-semialdehyde + NAD(+) + H2O -> NADH + 2 H(+) + L-glutamate  (cytoplasm)
   Genes: HP_0056
2. mnxr154530c3, EC 1.4.1.1, 1.4.1.8
   L-alanine + NAD(+) + H2O -> NADH + H(+) + pyruvate + NH4(+)  (cytoplasm)
   Genes: HP_1398

LPS Biosynthesis - adphep
1. mnxr104013c3
   ADP-L-glycero-beta-D-manno-heptose + ATP -> ADP + ADP-L-glycero-D-manno-heptose-7-phosphate  (cytoplasm)

Cysteine and methionine metabolism
1. mnxr104384c3, EC 2.5.1.48, 4.2.99.9, 4.3.1.-
   2-oxobutanoate + H(+) + succinate + NH4(+) <-> O-succinyl-L-homoserine + H2O  (cytoplasm)
   Genes: metB;HP_0106

FUM transport
1. mnxr104633c2c3
   succinate [extracellular region] + fumarate [cytoplasm] <-> succinate [cytoplasm] + fumarate [extracellular region]
   Genes: dcuA;HP_0724

Valine, leucine and isoleucine biosynthesis
1. mnxr104714c3, EC 4.3.1.17, 4.3.1.19
   L-threonine -> 2-oxobutanoate + NH4(+)  (cytoplasm)
   Genes: sdaA;HP_0132

UREA CYCLE
1. mnxr105153c3, EC 3.5.1.5
   urea + 2 H(+) + H2O -> CO2 + 2 NH4(+)  (cytoplasm)
   Genes: ureB;hpuB;HP_0072 and ureA;hpuA;HP_0073 and ureE;HP_0070 and ureF;HP_0069 and ureG;HP_0068 and ureH;HP_0067

Nucleotides
1. mnxr105160c3, EC 2.7.4.13, 2.7.4.14, 2.7.4.4, 2.7.4.9
   dUMP + ATP <-> ADP + dUDP  (cytoplasm)
   Genes: tmk;HP_1474

Peptidoglycan Metabolism
1. mnxr143306c3
   Undecaprenyl-diphospho-N-acetylmuramoyl-(N-acetylglucosamine)-L-ala-D-glu-meso-2,6-diaminopimeloyl-D-ala-D-ala -> undecaprenyl diphosphate + Peptidoglycan subunit of Escherichia coli  (cytoplasm)

Galactose metabolism
1. mnxr192436c3, EC 2.7.1.6
   alpha-D-galactose + ATP -> alpha-D-galactose 1-phosphate + H(+) + ADP  (cytoplasm)
2. mnxr144933c3, EC 2.7.7.10, 2.7.7.64, 2.7.7.9
   UTP + alpha-D-galactose 1-phosphate + H(+) -> UDP-alpha-D-galactose + diphosphate  (cytoplasm)

Other Amino Acid Metabolism
1. mnxr145135c3, EC 2.3.2.2
   L-alanine + H(+) + glutathione -> gamma-Glu-Ala + L-cysteinylglycine  (cytoplasm)
   Genes: HP_1118
2. mnxr95815c3, EC 3.5.1.4
   acetamide + H2O -> acetate + NH4(+)  (cytoplasm)
   Genes: amiE;HP_0294

Amino acid metabolism: Cysteine and Methionine metabolism
1. mnxr145260c3, EC 2.3.1.31
   acetyl-CoA + L-homoserine <-> CoA + O Acetyl L homoserine  (cytoplasm)

Oxidative Phosphorylation
1. mnxr145285c3, EC 3.1.3.1, 3.1.3.2, 3.6.1.1, 3.6.2.1
   diphosphate + H2O -> H(+) + 2 phosphate  (cytoplasm)
   Genes: ppa;HP_0620
2. mnxr153059c2c3, EC 3.6.3.14, 7.1.2.2
   4 PMF [extracellular region] + H(+) [cytoplasm] + ADP [cytoplasm] + phosphate [cytoplasm] <-> 4 PMF [cytoplasm] + ATP [cytoplasm] + H2O [cytoplasm]
   Genes: atpB;HP_0828 and atpA;HP_1134 and atpD;HP_1132 and atpC;HP_1131 and atpF;HP_1136 and atpG;HP_1133 and atpE;HP_1212 and HP_1135 and HP_1137

Valine, leucine, and isoleucine metabolism
1. mnxr145320c3, EC 1.1.1.86
   H(+) + (S)-2-ethyl-2-hydroxy-3-oxobutanoate + NADPH -> (2R,3R)-2,3-dihydroxy-3-methylpentanoate + NADP(+)  (cytoplasm)
   Genes: ilvC;HP_0330

One carbon pool by folate
1. mnxr145716c3, EC 1.5.1.20, 1.5.1.54
   NADH + (6R)-5,10-methylene-5,6,7,8-tetrahydrofolate + H(+) -> (6S)-5-methyl-5,6,7,8-tetrahydrofolate + NAD(+)  (cytoplasm)
2. mnxr165700c3, EC 2.1.2.2
   (6S)-10-formyltetrahydrofolate + N(1)-(5-phospho-beta-D-ribosyl)glycinamide -> N(2)-formyl-N(1)-(5-phospho-beta-D-ribosyl)glycinamide + (6S)-5,6,7,8-tetrahydrofolate + H(+)  (cytoplasm)

Nitrite metabolism
1. mnxr145809c3
   nitrate + Thioredoxin -> nitrite + thioredoxin disulfide + H2O  (cytoplasm)
   Genes: ahpC;tsaA;HP_1563

Amino acid metabolism: Glycine, Serine and Threonine metabolism
1. mnxr146410c3, EC 4.1.99.1, 4.2.1.13, 4.2.1.22, 4.2.3.1, 4.3.1.15, 4.3.1.17, 4.3.1.19
   L-serine -> pyruvate + NH4(+)  (cytoplasm)
   Genes: sdaA;HP_0132

Pyrimidine metabolism
1. mnxr146526c3, EC 1.6.4.5, 1.8.1.9
   thioredoxin disulfide + NADPH -> NADP(+) + Thioredoxin  (cytoplasm)
   Genes: HP_1164 and Thioredoxin and trxA;HP_0824 and trxB;HP_0825
2. mnxr190283c3, EC 3.5.4.13
   CTP + H(+) + H2O -> UTP + NH4(+)  (cytoplasm)
   Genes: dcd;HP_0372

Thiamin Biosynthesis
1. mnxr146551c3
   1-deoxy-D-xylulose + L-cysteine + L-tyrosine -> 4-hydroxybenzyl alcohol + CO2 + pyruvate + NH4(+) + 5-(2-hydroxyethyl)-4-methylthiazole + H2O  (cytoplasm)
   Genes: HP_0814

Calvin-Benson cycle
1. mnxr146555c3, EC 2.2.1.1
   beta-D-fructose 6-phosphate + glyceraldehyde 3-phosphate <-> D-xylulose 5-phosphate + 2 H(+) + D-erythrose 4-phosphate  (cytoplasm)
   Genes: HP_1088

Porphyrin and chlorophyll metabolism
1. mnxr146716c3, EC 4.1.1.37
   Uroporphyrinogen I -> coproporphyrinogen I + 4 CO2  (cytoplasm)
   Genes: hemE;HP_0604

Nucleotide sugar metabolism
1. mnxr152254c3, EC 5.1.3.2
   UDP-alpha-D-glucose <-> UDP-alpha-D-galactose  (cytoplasm)
   Genes: HP_0360

Cofactor biosynthesis: Biotin biosynthesis
1. mnxr152974c3, EC 2.6.1.62
   (S)-S-adenosyl-L-methionine + (S)-8-amino-7-oxononanoate <-> (7R,8S)-7,8-diammoniononanoate + S-Adenosyl-4-methylthio-2-oxobutanoate  (cytoplasm)
   Genes: bioA;HP_0976

Menaquinone Biosynthesis
1. mnxr97407c3
   1,4-dihydroxy-2-naphthoate + all-trans-octaprenyl diphosphate -> diphosphate + CO2 + 2-Demethylmenaquinone 6  (cytoplasm)
2. mnxr152980c3
   (S)-S-adenosyl-L-methionine + 2-Demethylmenaquinone 6 -> S-adenosyl-L-homocysteine + Menaquinone 6  (cytoplasm)
   Genes: ubiE;HP_1483

Biosynthesis of steroids
1. mnxr153215c3, EC 2.7.7.60
   CTP + H(+) + 2-C-methyl-D-erythritol 4-phosphate -> diphosphate + 4-CDP-2-C-methyl-D-erythritol  (cytoplasm)
   Genes: ispDF;HP_1020
2. mnxr188381c3, EC 4.6.1.12
   4-CDP-2-C-methyl-D-erythritol 2-phosphate -> CMP + 2-C-methyl-D-erythritol 2,4-cyclic diphosphate  (cytoplasm)
   Genes: ispDF;HP_1020

UTP/CTP de novo Synthesis
1. mnxr153338c3, EC 1.3.3.1
   orotate + menaquinol-6 <-> (S)-dihydroorotate + Menaquinone 6  (cytoplasm)
   Genes: pyrD;HP_1011

Proline Metabolism
1. mnxr153703c3
   L-glutamate 5-semialdehyde <-> (S)-1-pyrroline-5-carboxylate + H(+) + H2O  (cytoplasm)

Glycine, serine and threonine metabolism
1. mnxr162393c3, EC 2.6.1.52
   3-phosphooxypyruvate + L-glutamate -> O-phospho-L-serine + 2-oxoglutarate  (cytoplasm)
   Genes: HP_0736
2. mnxr162386c3, EC 3.1.3.2, 3.1.3.29, 3.1.3.3
   O-phospho-L-serine + H2O -> L-serine + phosphate  (cytoplasm)
   Genes: HP_0652

Pantothenate and CoA biosynthesis
1. mnxr173045c3, EC 1.1.1.383, 1.1.1.86
   (2S)-2-acetolactate + H(+) + NADPH -> NADP(+) + (2R)-2,3-dihydroxy-3-methylbutanoate  (cytoplasm)
   Genes: ilvC;HP_0330

NAD Metabolism
1. mnxr188513c3, EC 2.7.7.1, 2.7.7.18
   nicotinate beta-D-ribonucleotide + H(+) + ATP -> deamido-NAD(+) + diphosphate  (cytoplasm)
   Genes: nadD;HP_1337

Central Metabolism
1. mnxr188565c3, EC 2.8.3.18, 2.8.3.5
   succinyl-CoA + acetoacetate -> acetoacetyl-CoA + succinate  (cytoplasm)
   Genes: scoA;HP_0691 and scoB;HP_0692

Purine metabolism (De novo)
1. mnxr188698c3, EC 6.3.4.13
   N(1)-(5-phospho-beta-D-ribosyl)glycinamide + H(+) + ADP + phosphate <-> 5-phospho-beta-D-ribosylamine + glycine + ATP  (cytoplasm)
   Genes: purD;HP_1218

Cysteine metabolism;Sulfur metabolism
1. mnxr188826c3, EC 2.3.1.30
   acetyl-CoA + L-serine <-> O-acetyl-L-serine + CoA  (cytoplasm)
   Genes: cysE;HP_1210

Aminosugar metabolism
1. mnxr188948c3
   UTP + alpha-D-glucosamine 1-phosphate -> UDP-glucosamine + diphosphate  (cytoplasm)
   Genes: glmU;HP_0683

Histidine metabolism
1. mnxr189826c3, EC 2.7.6.1
   alpha-D-ribose 5-phosphate + ATP <-> 5-phospho-alpha-D-ribose 1-diphosphate + 3 H(+) + AMP  (cytoplasm)
   Genes: prs;prsA;HP_0742

Nucleotide Metabolism
1. mnxr190281c3, EC 6.3.4.2
   UTP + ATP + NH4(+) -> CTP + 2 H(+) + ADP + phosphate  (cytoplasm)
   Genes: pyrG;HP_0349

Tryptophan metabolism
1. mnxr190494c3, EC 2.3.1.16, 2.3.1.38, 2.3.1.9
   acetoacetyl-CoA + CoA <-> 2 acetyl-CoA  (cytoplasm)
   Genes: HP_0690

Vitamins and Cofactor Biosynthesis
1. mnxr190557c3, EC 3.6.1.-, 3.6.1.22, 3.6.1.55
   CoA + H2O -> adenosine 3',5'-bisphosphate + 2 H(+) + (R)-4'-phosphopantetheine  (cytoplasm)
   Genes: acpS;HP_0808

Methionine metabolism;Urea cycle and metabolism of amino groups
1. mnxr190686c3, EC 2.5.1.16
   S-adenosyl 3-(methylsulfanyl)propylamine + putrescine -> S-methyl-5'-thioadenosine + spermidine + H(+)  (cytoplasm)
   Genes: speE;HP_0832

Cofactor and Prosthetic Group Biosynthesis, Pantothenate and CoA Biosynthesis
1. mnxr190696c3, EC 2.7.7.3
   H(+) + (R)-4'-phosphopantetheine + ATP -> 3'-dephospho-CoA + diphosphate  (cytoplasm)
   Genes: coaD;kdtB;HP_1475

beta-Alanine metabolism
1. mnxr190714c3, EC 2.5.1.16, 2.5.1.22, 2.5.1.79
   S-adenosyl 3-(methylsulfanyl)propylamine + spermidine -> S-methyl-5'-thioadenosine + H(+) + spermine  (cytoplasm)
   Genes: speE;HP_0832

Biotin metabolism
1. mnxr190726c3, EC 6.2.1.11, 6.3.4.10, 6.3.4.11, 6.3.4.15, 6.3.4.9
   H(+) + biotin + ATP -> biotinyl-5'-AMP + diphosphate  (cytoplasm)
   Genes: HP_1140

Fructose and mannose metabolism
1. mnxr191073c3, EC 4.1.2.13
   beta-D-fructose 1-phosphate <-> D-glyceraldehyde + dihydroxyacetone phosphate  (cytoplasm)
   Genes: fba;HP_0176
2. mnxr191949c3, EC 1.1.1.271
   GDP-4-dehydro-alpha-D-rhamnose + H(+) + NADPH -> GDP-beta-L-fucose + NADP(+)  (cytoplasm)
   Genes: fcl;HP_0045

Biosynthesis of steroids: Terpenoid backbone synthesis
1. mnxr191085c3, EC 2.5.1.1, 2.5.1.10, 2.5.1.29
   (2E)-geranyl diphosphate + isopentenyl diphosphate -> (2E,6E)-farnesyl diphosphate + diphosphate  (cytoplasm)
   Genes: HP_0929

TCA cycle;CO2 fixation
1. mnxr191121c3, EC 1.1.1.42
   CO2 + 2-oxoglutarate + NADPH <-> NADP(+) + isocitrate(3-)  (cytoplasm)
   Genes: icd;HP_0027

Redox Metabolism
1. mnxr191147c3
   nitric oxide + superoxide -> nitrate  (cytoplasm)

Nucleotide interconversion
1. mnxr191200c3, EC 2.1.1.45
   (6R)-5,10-methylene-5,6,7,8-tetrahydrofolate + FMNH2 + 2 H(+) + dUMP -> (6S)-5,6,7,8-tetrahydrofolate + FMN + dTMP  (cytoplasm)
   Genes: thyX;HP_1533

Cofactor biosynthesis: Riboflavin biosynthesis
1. mnxr192029c3, EC 2.5.1.9
   2 6,7-Dimethyl-8-(1-D-ribityl)lumazine -> H(+) + riboflavin + 5-amino-6-(D-ribitylamino)uracil  (cytoplasm)
   Genes: HP_1574 and ribH;ribE;HP_0002
2. mnxr192638c3, EC 2.7.7.2
   FMN + H(+) + ATP -> FAD + diphosphate  (cytoplasm)
   Genes: HP_1087

Alanine and aspartate metabolism;Glycine, serine and threonine metabolism
1. mnxr192556c3, EC 2.6.1.1, 2.6.1.19, 2.6.1.42, 2.6.1.5, 2.6.1.57
   L-aspartate + 2-oxoglutarate <-> oxaloacetate + L-glutamate  (cytoplasm)
   Genes: HP_0672

Glycolysis
1. mnxr192604c3, EC 1.2.7.1
   FMN + pyruvate + CoA -> acetyl-CoA + FMNH2 + CO2 + H(+)  (cytoplasm)
   Genes: HP_1108 and HP_1109 and HP_1110 and HP_1111

Glyoxylate Metabolism
1. mnxr95015c3, EC 1.2.1.88, 1.5.1.12, 1.5.99.8
   NADH + 2 H(+) + (4S)-4-hydroxy-L-glutamate <-> L-4-hydroxyglutamate semialdehyde + NAD(+) + H2O  (cytoplasm)
   Genes: HP_0056

Transport, Nuclear
1. mnxr95661c2c3
   PMF [extracellular region] + 2-oxoglutarate [extracellular region] <-> PMF [cytoplasm] + 2-oxoglutarate [cytoplasm]
   Genes: HP_1091

Peptidoglycan biosynthesis
1. mnxr95797c3, EC 3.5.1.28
   N-Acetyl-D-muramoyl-L-alanine + H2O -> L-alanine + N-Acetyl-D-muramoate  (cytoplasm)
   Genes: HP_0772

Styrene degradation
1. mnxr95816c3, EC 3.5.1.4
   acrylamide + H2O -> acrylate + NH4(+)  (cytoplasm)
   Genes: amiE;HP_0294

Nicotinate and nicotinamide metabolism
1. mnxr95841c3, EC 2.7.7.1, 2.7.7.18
   H(+) + beta-nicotinamide D-ribonucleotide + ATP -> diphosphate + NAD(+)  (cytoplasm)
   Genes: nadD;HP_1337
2. mnxr96089c3, EC 1.4.1.21
   L-aspartate + NAD(+) -> NADH + H(+) + iminosuccinate  (cytoplasm)

Urea cycle/amino group metabolism
1. mnxr95945c3, EC 3.5.3.1, 3.5.3.7
   L-arginine + H2O -> urea + L-ornithine  (cytoplasm)
   Genes: HP_1399

ATP-driven transport
1. mnxr96065c3c2, EC 3.6.3.21
   L-asparagine [extracellular region] + ATP [cytoplasm] + H2O [cytoplasm] -> L-asparagine [cytoplasm] + H(+) [cytoplasm] + ADP [cytoplasm] + phosphate [cytoplasm]

Oxidoreduction of electron transfer metabolites
1. mnxr99642c3, EC 1.18.1.2
   a reduced ferredoxin [iron-sulfur] cluster + NADP(+) -> an oxidized ferredoxin [iron-sulfur] cluster + NADPH  (cytoplasm)

Glycerophospholipid metabolism
1. mnxr99876c3, EC 1.1.1.8, 1.1.1.94, 1.1.5.3
   NADH + H(+) + dihydroxyacetone phosphate <-> sn-glycerol 3-phosphate + NAD(+)  (cytoplasm)
   Genes: gpsA;HP_0961

Biomass and maintenance functions
1. reac826EEF3A
   5e-05 NADH + 0.136 UTP + 0.203 GTP + 0.126 CTP + 5e-05 acetyl-CoA + 0.05 (6S)-5-methyl-5,6,7,8-tetrahydrofolate + 0.003 UDP-alpha-D-glucose + 3e-06 succinyl-CoA + 0.488 L-alanine + 1e-05 FAD + 0.326 L-lysine + 0.428 L-Leucine + 0.09 L-histidine + 0.229 L-asparagine + 0.229 L-aspartate + 0.21 L-proline + 0.035 putrescine + 0.007 spermidine + 0.241 L-threonine + 0.402 L-valine + 6e-06 heme b + 0.0247 dATP + 0.582 glycine + 6e-06 biotin + 0.0254 dGTP + 0.0254 dCTP + 0.25 L-glutamine + 0.0247 dTTP + 45.7318 ATP + 0.0276 Peptidoglycan subunit of Escherichia coli + 0.00013 NADP(+) + 6e-06 CoA + 6e-06 Menaquinone 6 + 0.001 AMP + 0.276 L-isoleucine + 6e-06 thiamine + 0.205 L-serine + 0.087 L-cysteine + 0.0004 NADPH + 0.146 L-methionine + 0.281 L-arginine + 0.25 L-glutamate + 0.054 L-tryptophan + 0.176 L-phenylalanine + 0.074894 Phosphatidylethanolamine Hp specific + 0.016354 Phosphatidylglycerol Hp specific + 0.003374 Phosphatidylserine Hp specific + 0.131 L-tyrosine + 0.027907 Cardiolipin (Hpylori) + 0.0084 Lipopolysacharide Hp specific + 0.00215 NAD(+) + 45.5608 H2O -> BIOMASS + 0.7302 diphosphate + 45.5608 ADP + 45.5628 phosphate  (cytoplasm)